# Cardiolipin Biosynthesis CL(15:0/16:0/18:1(9Z)/23:1(11Z)) (SMP0010899, PW011757)

Organism: Saccharomyces cerevisiae
Category: Metabolite Pathway / Metabolic

## Summary
The biosynthesis of cardiolipin (CL) begins in the endoplasmic reticulum. Glycerone phosphate interacts with an NADPH resulting in the release of NADP and glycerol 3-phosphate. Glycerol 3-phosphate reacts with glycerol-3-phosphate O-acyltransferase resulting in the release of 1-acyl-sn-glycerol 3-phosphate (lysophosphatidic acid or LysoPA). The resulting compound reacts with an acyl-CoA via lysophosphatidate acyltransferase, resulting in the release of a phosphatidic acid (PA or 1,2-diacyl-sn-glycerol 3-phosphate). Phosphatidic acid is transported to the mitochondrial outer membrane. Once in, it gets transported into the mitochondrial inner membrane. The phosphatidic acid reacts with cytidine triphosphate through a phosphatidate cytidyltransferase resulting in the release of a CDP-diacylglycerol (CDP-DG). The resulting compound reacts with a glycerol 3-phosphate through a CDP-diacylglycerol-glycerol-3-phosphate 3-phosphatidyltransferase resulting in the release of cytidine monophosphate and phosphatidylglycerophosphate (PGP). PGP reacts with phosphatidylglycerophosphatase GEP4 resulting in the release of phosphatidylglycerol (PG). PG reacts with a CDP-DG through a cardiolipin synthase resulting in the release of CL and cytidine monophosphate. Cardiolipin remodelling begins with the removal of an acyl chain to form 1-monolysocardiolipin (1-MLCL) via the lipase Cld1p. This is followed by the enzyme Taz1p transferring an acyl chain from a phospholipid (e.g. phosphatidylcholine) to reform cardiolipin.

## Proteins
Glycerol-3-phosphate O-acyltransferase 2 (GPT2, P36148); Glycerol-3-phosphate O-acyltransferase 1 (SCT1, P32784); acyl-CoA:lyso-phospholipid acyltransferase (ALE1, Q08548); Probable 1-acyl-sn-glycerol-3-phosphate acyltransferase (SLC1, P33333); Lipase 4 (TGL4, P36165); Lysophosphatidic acid:oleoyl-CoA acyltransferase 1 (LOA1, Q06508); Lipase 5 (TGL5, Q12043); CDP-diacylglycerol--glycerol-3-phosphate 3-phosphatidyltransferase (PGS1, P25578); Phosphatidate cytidylyltransferase, mitochondrial (TAM41, P53230); Phosphatidylglycerophosphatase GEP4, mitochondrial (GEP4, P38812); Protein UPS1, mitochondrial (UPS1, Q05776); Mitochondrial distribution and morphology protein 34 (MDM34, P53083); Phosphatidate cytidylyltransferase (CDS1, P38221); Mitochondrial distribution and morphology protein 35 (MDM35, O60200); Maintenance of mitochondrial morphology protein 1 (MMM1, P41800); Mitochondrial distribution and morphology protein 10 (MDM10, P18409); Mitochondrial distribution and morphology protein 12 (MDM12, Q92328); Cardiolipin synthase (CMP-forming) (CRD1, Q07560); lipase Cldp1 (CENPK1137D_3078, N1P9W4); transacylase Taz1p (CENPK1137D_1833, N1NWI7)

## Metabolites
(2E)-Hexadecenoyl-CoA; 1-MLCL(0:0/16:0/16:0/16:0); 1-palmitoylglycerol 3-phosphate; 2-MLCL(16:0/16:0/16:0/0:0); CDP-DG(15:0/16:0); CDP-DG(18:1(9Z)/23:1(11Z)); CL(15:0/16:0/18:1(9Z)/23:1(11Z)); Coenzyme A; Cytidine monophosphate; Cytidine triphosphate; Glycerol 3-phosphate; Glycerone phosphate; Hydrogen Ion; NADP; NADPH; PA(15:0/16:0); PG(15:0/16:0); PGP(15:0/16:0); Palmityl-CoA; Phosphate; Pyrophosphate; Water

## Steps
1. Hydrogen Ion + Glycerone phosphate + NADPH => NADP + Glycerol 3-phosphate
2. (2E)-Hexadecenoyl-CoA + Glycerol 3-phosphate => Coenzyme A + 1-palmitoylglycerol 3-phosphate; catalysed by Glycerol-3-phosphate O-acyltransferase (GPT2, SCT1)
3. Palmityl-CoA + 1-palmitoylglycerol 3-phosphate => Coenzyme A + PA(15:0/16:0); catalysed by oleoyl-CoA: lysophosphatidate acyltransferase (LOA1, ALE1, TGL4, SLC1, TGL5)
4. Transport: PA(15:0/16:0) [Endoplasmic Reticulum] => PA(15:0/16:0) [Mitochondrial Outer Membrane]; transporter: ERMES COMPLEX (MMM1, MDM12, MDM10, MDM34)
5. Transport: PA(15:0/16:0) [Mitochondrial Outer Membrane] => PA(15:0/16:0) [Inner Membrane]; transporter: Ups1/Mdm35p heterodimer (UPS1, MDM35)
6. Cytidine triphosphate + Hydrogen Ion + PA(15:0/16:0) => CDP-DG(15:0/16:0) + Pyrophosphate; catalysed by Phosphatidate cytidylyltransferase (CDS1, TAM41); EC 2.7.7.41
7. CDP-DG(15:0/16:0) + Glycerol 3-phosphate => Cytidine monophosphate + PGP(15:0/16:0) + Hydrogen Ion; catalysed by CDP-diacylglycerol--glycerol-3-phosphate 3-phosphatidyltransferase (PGS1); EC 2.7.8.5
8. PGP(15:0/16:0) + Water => PG(15:0/16:0) + Phosphate; catalysed by Phosphatidylglycerophosphatase GEP4, mitochondrial (GEP4); EC 3.1.3.27
9. PG(15:0/16:0) + CDP-DG(18:1(9Z)/23:1(11Z)) => Cytidine monophosphate + Hydrogen Ion + CL(15:0/16:0/18:1(9Z)/23:1(11Z)); catalysed by Cardiolipin synthase (CMP-forming) (CRD1); EC 2.7.8.41
10. CL(15:0/16:0/18:1(9Z)/23:1(11Z)) => CL(15:0/16:0/18:1(9Z)/23:1(11Z)) (the change is not specified)
11. CL(15:0/16:0/18:1(9Z)/23:1(11Z)) => 1-MLCL(0:0/16:0/16:0/16:0); catalysed by lipase Cldp1 (CENPK1137D_3078)
12. 1-MLCL(0:0/16:0/16:0/16:0) => 2-MLCL(16:0/16:0/16:0/0:0)
13. 2-MLCL(16:0/16:0/16:0/0:0) => 2-MLCL(16:0/16:0/16:0/0:0) (the change is not specified)
14. 2-MLCL(16:0/16:0/16:0/0:0) => CL(15:0/16:0/18:1(9Z)/23:1(11Z)); catalysed by transacylase Taz1p (CENPK1137D_1833)

## References
PMID 8196651, PMID 7961476, PMID 15210723, PMID 7476212, PMID 8789261, PMID 9169874, PMID 11544256, PMID 8196765, PMID 24374639, PMID 7608137, PMID 1332308, PMID 8972579, PMID 8203164